One subsystem of AGORA2 Enterococcus faecium E1904, a genome-scale metabolic model of Enterococcus faecium E1904, version 2.01: 7 reactions and 6 genes.

- L-Aspartate 4-semialdehyde + Pyruvate <=> 4-hydroxy-tetrahydrodipicolinate + H2O + H+ in the cytosol. 4-hydroxy-tetrahydrodipicolinate synthase, encoded by 1138915.3.1002.peg.
- 4-hydroxy-tetrahydrodipicolinate + H+ + NADH <=> H2O + NAD+ + 2,3,4,5-Tetrahydrodipicolinate in the cytosol. 4-hydroxy-tetrahydrodipicolinate reductase, encoded by 1138915.3.1001.peg.
- L-glutamate + H2O + H+ + 2,3,4,5-Tetrahydrodipicolinate => LL-2,6-Diaminoheptanedioate + 2-Oxoglutarate in the cytosol. L,L-diaminopimelate aminotransferase (irreversible), encoded by 1138915.3.1000.peg.
- LL-2,6-Diaminoheptanedioate <=> meso-2,6-Diaminoheptanedioate in the cytosol. diaminopimelate epimerase (EC 5.1.1.7), encoded by OK7_RS15260.
- 2-Oxoglutarate + N6-Acetyl-LL-2,6-diaminoheptanedioate <=> N Acetyl L 2 amino 6 oxopimelate + L-glutamate in the cytosol. Acetyl-L,L-diaminopimelate aminotransferase (EC 2.6.1.-), encoded by 1138915.3.996.peg.
- H2O + N6-Acetyl-LL-2,6-diaminoheptanedioate => LL-2,6-Diaminoheptanedioate + Acetate in the cytosol. N-acetyl-L,L-diaminopimelate deacetylase irreversible, encoded by 1138915.3.1003_17.peg.
- H+ + L-lysine => 1,5-Diaminopentane + CO2 in the cytosol. lysine decarboxylase (EC 4.1.1.18), no gene assigned.

Genes: 1138915.3.1000.peg, 1138915.3.1001.peg, 1138915.3.1002.peg, 1138915.3.996.peg, 1138915.3.1003_17.peg, OK7_RS15260

Subsystem: Lysine metabolism